Unassigned in Pseudomonas aeruginosa 213BR
Subsystem of AGORA2 Pseudomonas aeruginosa 213BR, a genome-scale metabolic model of Pseudomonas aeruginosa 213BR, version 2.01. It holds 5 reactions and 10 genes.
Reactions are grouped by the subsystem they have in other AGORA2 strains.

1. Propanoate:CoA ligase (AMP-forming) irreversible (r0318i)
   ATP + H+ + Propionate -> Propinol adenylate + Diphosphate  (cytoplasm)
   Genes: IAK_RS0127050 or WP_003110260.1 or WP_003095161.1 or IAK_RS0104580

2. Propinol Adenylate:Coa Ligase (AMP-Forming) Ec:6.2.1.17 Ec:6.2.1.1 (r0220)
   Propinol adenylate + CoA <-> AMP + H+ + Propanoyl-CoA  (cytoplasm)
   Genes: WP_003110260.1 or IAK_RS0127050 or WP_003095161.1 or IAK_RS0104580
   MetaNetX MNXR5630

3. ATP:(R)-Glycerate 3-Phosphotransferase Ec:2.7.1.31 (r0339)
   ATP + D-glycerate -> 3-Phospho-D-glycerate + ADP + H+  (cytoplasm)
   Genes: IAK_RS0108045 or IAK_RS0105705 or WP_003145012.1 or IAK_RS0131130
   MetaNetX MNXR2756

4. Isocitrate:NADP+ Oxidoreductase (Decarboxylating) Ec:1.1.1.42 (r0422)
   Isocitrate + NADP+ <-> oxalatosuccinate(3-) + H+ + NADPH  (cytoplasm)
   Genes: IAK_RS0115155 or IAK_RS0115160
   KEGG R01899; MetaNetX MNXR105340

5. Oxalosuccinate:NADP+ Oxidoreductase (Decarboxylating) Ec:1.1.1.42 (r0082)
   oxalatosuccinate(3-) + H+ -> 2-Oxoglutarate + CO2  (cytoplasm)
   Genes: IAK_RS0115155 or IAK_RS0115160
   KEGG R00268; MetaNetX MNXR105305

Genes: IAK_RS0115155, IAK_RS0115160, WP_003110260.1, IAK_RS0127050, WP_003095161.1, IAK_RS0104580, IAK_RS0108045, IAK_RS0105705, WP_003145012.1, IAK_RS0131130